fatty acid elongation -- saturated in an organism or community that the file does not name
Subsystem of Rectum.out.p_ctg.gfa.seq.fa.len.circular.fa.058 (ParkinsonLab/ChickenGIT_modeling), a genome-scale metabolic model of an organism or community that the file does not name. It holds 50 reactions and 7 genes.

- H+ + NADH + (2E)-Dodecenoyl-[acp] → NAD + Dodecanoyl-ACP in the cytosol. Dodecanoyl-[acyl-carrier protein]:malonyl-CoA C-acyltransferase(decarboxylating, oxoacyl- and enoyl-reducing) (EC 1.3.1.9), encoded by Rectum_out_p_ctg_gfa_seq_fa_len_circular_1053901_1053161 or Rectum_out_p_ctg_gfa_seq_fa_len_circular_1344835_1343465 or Rectum_out_p_ctg_gfa_seq_fa_len_circular_1597176_1595632 or Rectum_out_p_ctg_gfa_seq_fa_len_circular_588327_589973 or Rectum_out_p_ctg_gfa_seq_fa_len_circular_966017_965253.
- H+ + Dodecanoyl-ACP + Malonyl-acyl-carrierprotein- → CO2 + 3-oxotetradecanoyl-acp + ACP in the cytosol. dodecanoyl-[acyl-carrier-protein]:malonyl-[acyl-carrier-protein] C-acyltransferase (decarboxylating) (EC 2.3.1.179, 2.3.1.41), encoded by Rectum_out_p_ctg_gfa_seq_fa_len_circular_1053119_1051896 or Rectum_out_p_ctg_gfa_seq_fa_len_circular_1053901_1053161 or Rectum_out_p_ctg_gfa_seq_fa_len_circular_1055771_1054851 or Rectum_out_p_ctg_gfa_seq_fa_len_circular_1344835_1343465 or Rectum_out_p_ctg_gfa_seq_fa_len_circular_1597176_1595632 or Rectum_out_p_ctg_gfa_seq_fa_len_circular_588327_589973.
- (R)-3-Hydroxybutanoyl-[acyl-carrier protein] → H2O + But-2-enoyl-[acyl-carrier protein] in the cytosol. (3R)-3-Hydroxybutanoyl-[acyl-carrier-protein] hydro-lyase (EC 4.2.1.59, 4.2.1.58, 4.2.1.60, 4.2.1.61), no gene assigned.
- H+ + NADH + But-2-enoyl-[acyl-carrier protein] → NAD + Butyryl-ACP in the cytosol. Butyryl-[acyl-carrier protein]:malonyl-CoA C-acyltransferase(decarboxylating, oxoacyl- and enoyl-reducing) (EC 1.3.1.9), encoded by Rectum_out_p_ctg_gfa_seq_fa_len_circular_1053901_1053161 or Rectum_out_p_ctg_gfa_seq_fa_len_circular_1344835_1343465 or Rectum_out_p_ctg_gfa_seq_fa_len_circular_1597176_1595632 or Rectum_out_p_ctg_gfa_seq_fa_len_circular_588327_589973 or Rectum_out_p_ctg_gfa_seq_fa_len_circular_966017_965253.
- H+ + Butyryl-ACP + Malonyl-acyl-carrierprotein- → CO2 + 3-Oxohexanoyl-[acp] + ACP in the cytosol. butyryl-[acyl-carrier protein]:malonyl-[acyl-carrier-protein] C-acyltransferase (decarboxylating) (EC 2.3.1.179, 2.3.1.41), encoded by Rectum_out_p_ctg_gfa_seq_fa_len_circular_1053119_1051896 or Rectum_out_p_ctg_gfa_seq_fa_len_circular_1053901_1053161 or Rectum_out_p_ctg_gfa_seq_fa_len_circular_1055771_1054851 or Rectum_out_p_ctg_gfa_seq_fa_len_circular_1344835_1343465 or Rectum_out_p_ctg_gfa_seq_fa_len_circular_1597176_1595632 or Rectum_out_p_ctg_gfa_seq_fa_len_circular_588327_589973.
- (R)-3-Hydroxyacyl-[acyl-carrier protein] ⇌ H2O + But-2-enoyl-[acyl-carrier protein] in the cytosol. 3-hydroxyacyl-[acyl-carrier-protein] dehydratase (n-C4:0) (EC 4.2.1.59, 4.2.1.58, 4.2.1.60, 4.2.1.61), no gene assigned.
- D-3-Hydroxyhexanoyl-[acp] ⇌ H2O + (2E)-Hexenoyl-[acp] in the cytosol. (3R)-3-Hydroxybutanoyl-[acyl-carrier-protein] hydro-lyase (EC 2.3.1.85, 2.3.1.86), encoded by Rectum_out_p_ctg_gfa_seq_fa_len_circular_1053901_1053161 or Rectum_out_p_ctg_gfa_seq_fa_len_circular_1344835_1343465 or Rectum_out_p_ctg_gfa_seq_fa_len_circular_1597176_1595632 or Rectum_out_p_ctg_gfa_seq_fa_len_circular_588327_589973.
- H+ + NADH + (2E)-Hexenoyl-[acp] → NAD + Hexanoyl-ACP in the cytosol. Hexanoyl-[acyl-carrier protein]:malonyl-CoA C-acyltransferase(decarboxylating, oxoacyl- and enoyl-reducing) (EC 1.3.1.9), encoded by Rectum_out_p_ctg_gfa_seq_fa_len_circular_1053901_1053161 or Rectum_out_p_ctg_gfa_seq_fa_len_circular_1344835_1343465 or Rectum_out_p_ctg_gfa_seq_fa_len_circular_1597176_1595632 or Rectum_out_p_ctg_gfa_seq_fa_len_circular_588327_589973 or Rectum_out_p_ctg_gfa_seq_fa_len_circular_966017_965253.
- H+ + Hexanoyl-ACP + Malonyl-acyl-carrierprotein- → CO2 + 3-oxooctanoyl-acp + ACP in the cytosol. hexanoyl-[acyl-carrier protein]:malonyl-[acyl-carrier-protein] C-acyltransferase (decarboxylating) (EC 2.3.1.179, 2.3.1.41), encoded by Rectum_out_p_ctg_gfa_seq_fa_len_circular_1053119_1051896 or Rectum_out_p_ctg_gfa_seq_fa_len_circular_1053901_1053161 or Rectum_out_p_ctg_gfa_seq_fa_len_circular_1055771_1054851 or Rectum_out_p_ctg_gfa_seq_fa_len_circular_1344835_1343465 or Rectum_out_p_ctg_gfa_seq_fa_len_circular_1597176_1595632 or Rectum_out_p_ctg_gfa_seq_fa_len_circular_588327_589973.
- H+ + NADPH + (2E)-Hexenoyl-[acp] → NADP + Hexanoyl-ACP in the cytosol. Hexanoyl-[acyl-carrier protein]:oxoacyl- and enoyl-reducing and thioester-hydrolysing) (EC 1.3.1.10, 1.3.1.104, 1.3.1.39), encoded by Rectum_out_p_ctg_gfa_seq_fa_len_circular_1053901_1053161 or Rectum_out_p_ctg_gfa_seq_fa_len_circular_966017_965253.
- R-3-hydroxypalmitoyl-acyl-carrierprotein- ⇌ H2O + (2E)-Hexadecenoyl-[acp] in the cytosol. (3R)-3-Hydroxypalmitoyl-[acyl-carrier-protein] hydro-lyase (EC 2.3.1.85, 2.3.1.86), encoded by Rectum_out_p_ctg_gfa_seq_fa_len_circular_1053901_1053161 or Rectum_out_p_ctg_gfa_seq_fa_len_circular_1344835_1343465 or Rectum_out_p_ctg_gfa_seq_fa_len_circular_1597176_1595632 or Rectum_out_p_ctg_gfa_seq_fa_len_circular_588327_589973.
- H+ + NADH + (2E)-Hexadecenoyl-[acp] → NAD + hexadecanoyl-acp in the cytosol. Hexadecanoyl-[acyl-carrier protein]:malonyl-CoA C-acyltransferase(decarboxylating, oxoacyl- and enoyl-reducing) (EC 1.3.1.9), encoded by Rectum_out_p_ctg_gfa_seq_fa_len_circular_1053901_1053161 or Rectum_out_p_ctg_gfa_seq_fa_len_circular_1344835_1343465 or Rectum_out_p_ctg_gfa_seq_fa_len_circular_1597176_1595632 or Rectum_out_p_ctg_gfa_seq_fa_len_circular_588327_589973 or Rectum_out_p_ctg_gfa_seq_fa_len_circular_966017_965253.
- H+ + NADH + (2E)-Hexadecenoyl-[acp] → NAD + Palmitoyl-ACP in the cytosol. trans hexadecenoyl-[acp] reductase (EC 1.3.1.9), encoded by Rectum_out_p_ctg_gfa_seq_fa_len_circular_966017_965253.
- H+ + Malonyl-acyl-carrierprotein- + Palmitoyl-ACP → CO2 + ACP + 3-Oxooctadecanoyl-[acyl-carrier protein] in the cytosol. 3-oxoacyl-[acyl-carrier-protein] synthase (n-C18:0) (EC 2.3.1.179, 2.3.1.41), encoded by Rectum_out_p_ctg_gfa_seq_fa_len_circular_1053119_1051896.
- H+ + NADPH + (2E)-Hexadecenoyl-[acp] ⇌ NADP + Palmitoyl-ACP in the cytosol. trans hexadecenoyl-[acp] reductase (NADPH, B-specific) (EC 1.3.1.10, 1.3.1.104, 1.3.1.39), encoded by Rectum_out_p_ctg_gfa_seq_fa_len_circular_966017_965253.
- (R)-3-Hydroxydecanoyl-[acyl-carrier protein] ⇌ H2O + (2E)-Decenoyl-[acp] in the cytosol. (3R)-3-Hydroxybutanoyl-[acyl-carrier-protein] hydro-lyase (EC 2.3.1.85, 2.3.1.86), encoded by Rectum_out_p_ctg_gfa_seq_fa_len_circular_1053901_1053161 or Rectum_out_p_ctg_gfa_seq_fa_len_circular_1344835_1343465 or Rectum_out_p_ctg_gfa_seq_fa_len_circular_1597176_1595632 or Rectum_out_p_ctg_gfa_seq_fa_len_circular_588327_589973.
- H+ + NADH + (2E)-Decenoyl-[acp] → NAD + Decanoyl-ACP in the cytosol. Decanoyl-[acyl-carrier protein]:malonyl-CoA C-acyltransferase(decarboxylating, oxoacyl- and enoyl-reducing) (EC 1.3.1.9), encoded by Rectum_out_p_ctg_gfa_seq_fa_len_circular_1053901_1053161 or Rectum_out_p_ctg_gfa_seq_fa_len_circular_1344835_1343465 or Rectum_out_p_ctg_gfa_seq_fa_len_circular_1597176_1595632 or Rectum_out_p_ctg_gfa_seq_fa_len_circular_588327_589973 or Rectum_out_p_ctg_gfa_seq_fa_len_circular_966017_965253.
- H+ + Decanoyl-ACP + Malonyl-acyl-carrierprotein- → CO2 + 3-oxododecanoyl-acp + ACP in the cytosol. Decanoyl-[acyl-carrier protein]:malonyl-[acyl-carrier-protein] C-acyltransferase (decarboxylating) (EC 2.3.1.179, 2.3.1.41), encoded by Rectum_out_p_ctg_gfa_seq_fa_len_circular_1053119_1051896 or Rectum_out_p_ctg_gfa_seq_fa_len_circular_1053901_1053161 or Rectum_out_p_ctg_gfa_seq_fa_len_circular_1055771_1054851 or Rectum_out_p_ctg_gfa_seq_fa_len_circular_1344835_1343465 or Rectum_out_p_ctg_gfa_seq_fa_len_circular_1597176_1595632 or Rectum_out_p_ctg_gfa_seq_fa_len_circular_588327_589973.
- (R)-3-Hydroxyoctanoyl-[acyl-carrier protein] → H2O + (2E)-Octenoyl-[acp] in the cytosol. (3R)-3-Hydroxybutanoyl-[acyl-carrier-protein] hydro-lyase (EC 2.3.1.85, 2.3.1.86), encoded by Rectum_out_p_ctg_gfa_seq_fa_len_circular_1053901_1053161 or Rectum_out_p_ctg_gfa_seq_fa_len_circular_1344835_1343465 or Rectum_out_p_ctg_gfa_seq_fa_len_circular_1597176_1595632 or Rectum_out_p_ctg_gfa_seq_fa_len_circular_588327_589973.
- H+ + NADH + (2E)-Octenoyl-[acp] → NAD + Octanoyl-ACP in the cytosol. Octanoyl-[acyl-carrier protein]:malonyl-CoA C-acyltransferase(decarboxylating, oxoacyl- and enoyl-reducing) (EC 1.3.1.9), encoded by Rectum_out_p_ctg_gfa_seq_fa_len_circular_1053901_1053161 or Rectum_out_p_ctg_gfa_seq_fa_len_circular_1344835_1343465 or Rectum_out_p_ctg_gfa_seq_fa_len_circular_1597176_1595632 or Rectum_out_p_ctg_gfa_seq_fa_len_circular_588327_589973 or Rectum_out_p_ctg_gfa_seq_fa_len_circular_966017_965253.
- H+ + Octanoyl-ACP + Malonyl-acyl-carrierprotein- → CO2 + 3-oxodecanoyl-acp + ACP in the cytosol. Octanoyl-[acyl-carrier protein]:malonyl-[acyl-carrier-protein] C-acyltransferase (decarboxylating) (EC 2.3.1.179, 2.3.1.41), encoded by Rectum_out_p_ctg_gfa_seq_fa_len_circular_1053119_1051896 or Rectum_out_p_ctg_gfa_seq_fa_len_circular_1053901_1053161 or Rectum_out_p_ctg_gfa_seq_fa_len_circular_1055771_1054851 or Rectum_out_p_ctg_gfa_seq_fa_len_circular_1344835_1343465 or Rectum_out_p_ctg_gfa_seq_fa_len_circular_1597176_1595632 or Rectum_out_p_ctg_gfa_seq_fa_len_circular_588327_589973.
- H+ + NADPH + (2E)-Octenoyl-[acp] → NADP + Octanoyl-ACP in the cytosol. Octanoyl-[acyl-carrier protein]:malonyl-CoA C-acyltransferase(decarboxylating, oxoacyl- and enoyl-reducing and thioester-hydrolysing) (EC 1.3.1.10, 1.3.1.104, 1.3.1.39), encoded by Rectum_out_p_ctg_gfa_seq_fa_len_circular_1053901_1053161 or Rectum_out_p_ctg_gfa_seq_fa_len_circular_966017_965253.
- HMA ⇌ H2O + (2E)-Tetradecenoyl-[acp] in the cytosol. (3R)-3-Hydroxypalmitoyl-[acyl-carrier-protein] hydro-lyase (EC 2.3.1.85, 2.3.1.86), encoded by Rectum_out_p_ctg_gfa_seq_fa_len_circular_1053901_1053161 or Rectum_out_p_ctg_gfa_seq_fa_len_circular_1344835_1343465 or Rectum_out_p_ctg_gfa_seq_fa_len_circular_1597176_1595632 or Rectum_out_p_ctg_gfa_seq_fa_len_circular_588327_589973.
- H+ + NADH + (2E)-Tetradecenoyl-[acp] → NAD + Myristoyl-ACP in the cytosol. Tetradecanoyl-[acyl-carrier protein]:malonyl-CoA C-acyltransferase(decarboxylating, oxoacyl- and enoyl-reducing) (EC 1.3.1.9), encoded by Rectum_out_p_ctg_gfa_seq_fa_len_circular_1053901_1053161 or Rectum_out_p_ctg_gfa_seq_fa_len_circular_1344835_1343465 or Rectum_out_p_ctg_gfa_seq_fa_len_circular_1597176_1595632 or Rectum_out_p_ctg_gfa_seq_fa_len_circular_588327_589973 or Rectum_out_p_ctg_gfa_seq_fa_len_circular_966017_965253.
- H+ + Myristoyl-ACP + Malonyl-acyl-carrierprotein- → CO2 + 3-oxohexadecanoyl-acp + ACP in the cytosol. Tetradecanoyl-[acyl-carrier protein]:malonyl-[acyl-carrier-protein] C-acyltransferase (decarboxylating) (EC 2.3.1.179, 2.3.1.41), encoded by Rectum_out_p_ctg_gfa_seq_fa_len_circular_1053119_1051896 or Rectum_out_p_ctg_gfa_seq_fa_len_circular_1053901_1053161 or Rectum_out_p_ctg_gfa_seq_fa_len_circular_1055771_1054851 or Rectum_out_p_ctg_gfa_seq_fa_len_circular_1344835_1343465 or Rectum_out_p_ctg_gfa_seq_fa_len_circular_1597176_1595632 or Rectum_out_p_ctg_gfa_seq_fa_len_circular_588327_589973.
- H+ + NADPH + (2E)-Dodecenoyl-[acp] → NADP + Dodecanoyl-ACP in the cytosol. Dodecanoyl-[acyl-carrier protein]: malonyl-CoA C-acyltransferase(decarboxylating, oxoacyl- and enoyl-reducing and thioester-hydrolysing) (EC 1.3.1.10, 1.3.1.104, 1.3.1.39), encoded by Rectum_out_p_ctg_gfa_seq_fa_len_circular_1053901_1053161 or Rectum_out_p_ctg_gfa_seq_fa_len_circular_966017_965253.
- H+ + NADH + trans-2,3-Dehydroacyl-[acyl-carrier protein] → NAD + Acyl-[acyl-carrier protein] in the cytosol. acyl-[acyl-carrier-protein]:NAD+ oxidoreductase (EC 1.3.1.9), encoded by Rectum_out_p_ctg_gfa_seq_fa_len_circular_966017_965253.
- H+ + NADPH + trans-2,3-Dehydroacyl-[acyl-carrier protein] → NADP + Acyl-[acyl-carrier protein] in the cytosol. Acyl-[acyl-carrier protein]:NADP+ oxidoreductase (A-specific) (EC 1.3.1.10, 1.3.1.104, 1.3.1.39), encoded by Rectum_out_p_ctg_gfa_seq_fa_len_circular_966017_965253.
- R-3-hydroxypalmitoyl-acyl-carrierprotein- ⇌ H2O + 2-Hexadecenoyl-[acyl-carrier protein] in the cytosol. (3R)-3-Hydroxypalmitoyl-[acyl-carrier protein] hydro-lyase (EC 4.2.1.59, 4.2.1.58, 4.2.1.60, 4.2.1.61), no gene assigned.
- H+ + NADH + (2E)-Octadecenoyl-[acp] → NAD + Stearoyl-[acyl-carrier protein] in the cytosol. rxn07579 (EC 1.3.1.9), encoded by Rectum_out_p_ctg_gfa_seq_fa_len_circular_966017_965253.
- (R)-3-hydroxy-cis-dodec-5-enoyl-[acyl-carrier protein] → H2O + trans-3-cis-5-dodecenoyl-[acyl-carrier protein] in the cytosol. 3-hydroxyacyl-[acyl-carrier-protein] dehydratase (n-C12:1) (EC 4.2.1.59, 4.2.1.58, 4.2.1.60, 4.2.1.61), no gene assigned.
- H+ + NADH + trans-3-cis-5-dodecenoyl-[acyl-carrier protein] ⇌ NAD + cis-dodec-5-enoyl-[acyl-carrier protein] in the cytosol. enoyl-[acyl-carrier-protein] reductase (NADH) (n-C12:1) (EC 1.3.1.9), encoded by Rectum_out_p_ctg_gfa_seq_fa_len_circular_966017_965253.
- H+ + Malonyl-acyl-carrierprotein- + cis-dodec-5-enoyl-[acyl-carrier protein] → CO2 + ACP + 3-oxo-cis-myristol-7-eoyl-[acyl-carrier protein] in the cytosol. 3-oxoacyl-[acyl-carrier-protein] synthase (n-C14:1) (EC 2.3.1.179, 2.3.1.41), encoded by Rectum_out_p_ctg_gfa_seq_fa_len_circular_1053119_1051896.
- (R)-3-hydroxy-cis-myristol-7-eoyl-[acyl-carrier protein] → H2O + trans-3-cis-7-myristoleoyl-[acyl-carrier protein] in the cytosol. 3-hydroxyacyl-[acyl-carrier-protein] dehydratase (n-C14:1) (EC 4.2.1.59, 4.2.1.58, 4.2.1.60, 4.2.1.61), no gene assigned.
- H+ + NADH + trans-3-cis-7-myristoleoyl-[acyl-carrier protein] ⇌ NAD + Tetradecenoyl-ACP in the cytosol. enoyl-[acyl-carrier-protein] reductase (NADH) (n-C14:1) (EC 1.3.1.9), encoded by Rectum_out_p_ctg_gfa_seq_fa_len_circular_966017_965253.
- H+ + Malonyl-acyl-carrierprotein- + Tetradecenoyl-ACP → CO2 + ACP + 3-oxo-cis-palm-9-eoyl-[acyl-carrier protein] in the cytosol. 3-oxoacyl-[acyl-carrier-protein] synthase (n-C16:1) (EC 2.3.1.179, 2.3.1.41), encoded by Rectum_out_p_ctg_gfa_seq_fa_len_circular_1053119_1051896.
- (R)-3-hydroxy-cis-palm-9-eoyl-[acyl-carrier protein] → H2O + trans-3-cis-9-palmitoleoyl-[acyl-carrier protein] in the cytosol. 3-hydroxyacyl-[acyl-carrier-protein] dehydratase (n-C16:1) (EC 4.2.1.59, 4.2.1.58, 4.2.1.60, 4.2.1.61), no gene assigned.
- H+ + NADH + trans-3-cis-9-palmitoleoyl-[acyl-carrier protein] ⇌ NAD + Hexadecenoyl-ACP in the cytosol. enoyl-[acyl-carrier-protein] reductase (NADH) (n-C16:1) (EC 1.3.1.9), encoded by Rectum_out_p_ctg_gfa_seq_fa_len_circular_966017_965253.
- H+ + Malonyl-acyl-carrierprotein- + Hexadecenoyl-ACP → CO2 + ACP + 3-oxo-cis-vacc-11-enoyl-[acyl-carrier protein] in the cytosol. 3-oxoacyl-[acyl-carrier-protein] synthase (n-C18:1) (EC 2.3.1.179, 2.3.1.41), encoded by Rectum_out_p_ctg_gfa_seq_fa_len_circular_1053119_1051896.
- R-3-Hydroxyoctadecanoyl-acyl-carrierprotein- → H2O + trans-octadec-2-enoyl-[acyl-carrier protein] in the cytosol. 3-hydroxyacyl-[acyl-carrier-protein] dehydratase (n-C18:0) (EC 4.2.1.59, 4.2.1.58, 4.2.1.60, 4.2.1.61), no gene assigned.
- (R)-3-hydroxy-cis-vacc-11-enoyl-[acyl-carrier protein] → H2O + trans-3-cis-11-vacceoyl-[acyl-carrier protein] in the cytosol. 3-hydroxyacyl-[acyl-carrier-protein] dehydratase (n-C18:1) (EC 4.2.1.59, 4.2.1.58, 4.2.1.60, 4.2.1.61), no gene assigned.
- H+ + NADH + trans-3-cis-11-vacceoyl-[acyl-carrier protein] ⇌ NAD + Octadecenoyl-ACP in the cytosol. enoyl-[acyl-carrier-protein] reductase (NADH) (n-C18:1) (EC 1.3.1.9), encoded by Rectum_out_p_ctg_gfa_seq_fa_len_circular_966017_965253.
- H+ + Malonyl-acyl-carrierprotein- + cis-dec-3-enoyl-[acyl-carrier protein] → CO2 + ACP + 3-oxo-cis-dodec-5-enoyl-[acyl-carrier protein] in the cytosol. 3-oxoacyl-[acyl-carrier-protein] synthase (n-C12:1) (EC 2.3.1.179, 2.3.1.41), encoded by Rectum_out_p_ctg_gfa_seq_fa_len_circular_1053119_1051896.
- 12 H+ + 8 NADPH + 4 Malonyl-acyl-carrierprotein- + Iso-C6:0 ACP → 4 H2O + 8 NADP + 4 CO2 + 4 ACP + Iso-C14:0 ACP in the cytosol. b-ketoacyl synthetase (Iso-C14:0) (EC 2.3.1.179, 2.3.1.41), encoded by Rectum_out_p_ctg_gfa_seq_fa_len_circular_1053119_1051896.
- 12 H+ + 8 NADPH + 4 Malonyl-acyl-carrierprotein- + Iso-C7:0 ACP → 4 H2O + 8 NADP + 4 CO2 + 4 ACP + iso-C15:0 ACP in the cytosol. b-ketoacyl synthetase (Iso-C15:0) (EC 2.3.1.179, 2.3.1.41), encoded by Rectum_out_p_ctg_gfa_seq_fa_len_circular_1053119_1051896.
- 15 H+ + 10 NADPH + 5 Malonyl-acyl-carrierprotein- + Fatty Acid (n-C5:0 ACP) → 5 H2O + 10 NADP + 5 CO2 + 5 ACP + pentadecanoyl-ACP (n-C15:0ACP) in the cytosol. b-ketoacyl synthetase (C15:0) (EC 2.3.1.179, 2.3.1.41), encoded by Rectum_out_p_ctg_gfa_seq_fa_len_circular_1053119_1051896.
- 15 H+ + 10 NADPH + 5 Malonyl-acyl-carrierprotein- + Iso-C6:0 ACP → 5 H2O + 10 NADP + 5 CO2 + 5 ACP + Iso-C16:0 ACP in the cytosol. b-ketoacyl synthetase (Iso-C16:0) (EC 2.3.1.179, 2.3.1.41), encoded by Rectum_out_p_ctg_gfa_seq_fa_len_circular_1053119_1051896.
- 18 H+ + 12 NADPH + 6 Malonyl-acyl-carrierprotein- + Fatty Acid (n-C5:0 ACP) → 6 H2O + 12 NADP + 6 CO2 + 6 ACP + heptadecanoyl-ACP (n-C17:0ACP) in the cytosol. b-ketoacyl synthetase (C17:0) (EC 2.3.1.179, 2.3.1.41), encoded by Rectum_out_p_ctg_gfa_seq_fa_len_circular_1053119_1051896.
- H+ + Malonyl-acyl-carrierprotein- → CO2 + Acetyl-ACP in the cytosol. MALONYL-ACPDECARBOX-RXN (EC 2.3.1.179, 2.3.1.41), encoded by Rectum_out_p_ctg_gfa_seq_fa_len_circular_1053119_1051896.
- H+ + Malonyl-acyl-carrierprotein- + Acetyl-ACP → CO2 + Acetoacetyl-ACP + ACP in the cytosol. Acyl-[acyl-carrier-protein]:malonyl-[acyl-carrier-protein] C-acyltransferase (decarboxylating) (EC 2.3.1.179, 2.3.1.41), encoded by Rectum_out_p_ctg_gfa_seq_fa_len_circular_1053119_1051896 or Rectum_out_p_ctg_gfa_seq_fa_len_circular_1053901_1053161 or Rectum_out_p_ctg_gfa_seq_fa_len_circular_1055771_1054851 or Rectum_out_p_ctg_gfa_seq_fa_len_circular_1344835_1343465 or Rectum_out_p_ctg_gfa_seq_fa_len_circular_1597176_1595632 or Rectum_out_p_ctg_gfa_seq_fa_len_circular_588327_589973.